AGORA2 Klebsiella pneumoniae 1191100241: Arginine and proline metabolism
Organism: Klebsiella pneumoniae 1191100241
41 reactions and 90 genes.
Reactions are grouped by the subsystem they have in other AGORA2 strains.

1. 1-Pyrroline-4-hydroxy-2-carboxylate aminohydrolase (decyclizing) (1P4H2CBXLAH), EC 3.5.4.22
   1-Pyrroline-4-hydroxy-2-carboxylate + H2O + H+ <=> 2,5-Dioxopentanoate + Ammonium  (cytoplasm)
   Genes: WP_004152032.1 or ISC_RS0117725
   MetaNetX MNXR93752

2. trans-4-Hydroxy-L-proline 2-epimerase (4HPROI), EC 5.1.1.8
   trans-4-hydroxy-L-proline <=> cis-4-Hydroxy-D-proline  (cytoplasm)
   Genes: WP_002912648.1
   MetaNetX MNXR85052

3. acetylglutamate kinase (ACGK), EC 2.7.2.8
   N-acetyl-L-glutamate(2-) + ATP => N-acetyl-L-gamma-glutamyl phosphate(3-) + ADP  (cytoplasm)
   Genes: WP_004181638.1 or ISC_RS0121405 or WP_004181638.1 or ISC_RS0121405
   MetaNetX MNXR382

4. N-acetylornithine carbamoyltransferase (ACOCT), EC 2.1.3.9
   N(2)-acetyl-L-ornithine + Carbamoyl phosphate => N-Acetyl-L-citrulline + phosphate  (cytoplasm)
   Genes: WP_002916513.1 or ISC_RS0118465 or WP_002893603.1 or WP_002895757.1 or WP_002893604.1 or ISC_RS0116105 or WP_002913734.1 or WP_019724998.1
   MetaNetX MNXR8742

5. Trans-aconitate methyltransferase (ACONMT), EC 2.1.1.144
   trans-Aconitate + S-Adenosyl-L-methionine => E-3-carboxy-2-pentenedioate 6-methyl ester + S-Adenosyl-L-homocysteine  (cytoplasm)
   Genes: WP_004151628.1 or ISC_RS0126785
   MetaNetX MNXR441

6. S-Adenosyl-L-methionine:[myelin-basic-protein]-arginine N-omega methyltransferase (MBPAOMT)
   S-Adenosyl-L-methionine + [Myeline basic protein] L-arginine <=> S-Adenosyl-L-homocysteine + H+ + [Myeline basic protein] N(omega)-methyl-L-arginine  (cytoplasm)
   Genes: WP_004151753.1 or WP_002894756.1

7. acetylornithine transaminase (ACOTA), EC 2.6.1.11
   N(2)-acetyl-L-ornithine + 2-Oxoglutarate <=> 2-acetamido-5-oxopentanoate + L-glutamate  (cytoplasm)
   Genes: ISC_RS0119475 or WP_004151572.1
   MetaNetX MNXR30610

8. glutamate 5-kinase (GLU5K), EC 2.7.2.11
   ATP + L-glutamate => ADP + L-Glutamate 5-phosphate  (cytoplasm)
   Genes: WP_004144574.1 or ISC_RS0111670 or WP_002915859.1 or ISC_RS0110055
   MetaNetX MNXR32778

9. Glutamate-5-semialdehyde dehydrogenase, reversible (G5SDr), EC 1.2.1.41
   L-Glutamate 5-phosphate + H+ + NADPH <=> L-Glutamate 5-semialdehyde + NADP+ + phosphate  (cytoplasm)
   Genes: ISC_RS0111675
   MetaNetX MNXR2454

10. Adenosylmethionine Decarboxylase (ADMDC), EC 4.1.1.50
   S-Adenosyl-L-methionine + H+ => S-Adenosylmethioninamine + CO2  (cytoplasm)
   Genes: ISC_RS0115180
   Rhea 15984; KEGG R00178; MetaNetX MNXR95455

11. agmatinase (AGMT), EC 3.5.3.11
   agmatinium(2+) + H2O => Putrescine + Urea  (cytoplasm)
   Genes: ISC_RS0118555 or WP_002916572.1
   MetaNetX MNXR558

12. Spermidine:putrescine 4-aminobutyltransferase (PSCNABT)
   Putrescine + Spermidine <=> trimethylenediaminium + Homospermidine  (cytoplasm)
   Genes: ISC_RS0100065 or WP_019724743.1

13. Putrescine:putrescine 4-aminobutyltransferase (ammonia-forming) (PTRCABT)
   2 Putrescine <=> Homospermidine + Ammonium  (cytoplasm)
   Genes: ISC_RS0100065 or WP_019724743.1

14. Putrescine Transaminase (PTRCTA), EC 2.6.1.29
   2-Oxoglutarate + Putrescine => 4-Aminobutanal + L-glutamate  (cytoplasm)
   Genes: ISC_RS0127295 or WP_004174227.1
   MetaNetX MNXR32288

15. 4-Guanidinobutanoate amidinohydrolase (4GBTAH)
   4-Guanidinobutanoate + H2O <=> 4-Aminobutanoate + Urea  (cytoplasm)
   Genes: WP_002894156.1 or ISC_RS0125385 or ISC_RS0128490

16. L-Arginine:glycine amidinotransferase (ARGAMDTR)
   4-Aminobutanoate + L-arginine <=> 4-Guanidinobutanoate + Ornithine  (cytoplasm)
   Genes: WP_002913732.1 or ISC_RS0103155 or WP_002887897.1 or ISC_RS0100020 or ISC_RS0116100

17. urease (UREA), EC 3.5.1.5
   H2O + 2 H+ + Urea => CO2 + 2 Ammonium  (cytoplasm)
   Genes: (ISC_RS0114700 and ISC_RS0114705 and ISC_RS0114710) or (ISC_RS0114695 and (ISC_RS0114690 or WP_004150924.1) and (ISC_RS0114715 or WP_019725290.1) and (ISC_RS0114685 or WP_002916877.1))
   MetaNetX MNXR84402

18. allophanate hydrolase (ALPHNH), EC 3.5.1.54
   Allophanate + H2O + 3 H+ => 2 CO2 + 2 Ammonium  (cytoplasm)
   Genes: ISC_RS0121370 and unknown gene
   MetaNetX MNXR81667

19. amidase (AMID), EC 3.5.1.4
   4-Guanidinobutanamide + H2O => 4-Guanidinobutanoate + Ammonium  (cytoplasm)
   Genes: ISC_RS0119245 or ISC_RS0111880
   MetaNetX MNXR81677

20. amidase (AMID2), EC 3.5.1.4
   H2O + 2-Phenylacetamide => Ammonium + phenylacetate  (cytoplasm)
   Genes: ISC_RS0119245 or ISC_RS0111880
   MetaNetX MNXR81678

21. amidase (AMID4), EC 3.5.1.4
   Acetamide + H2O => Acetate + Ammonium  (cytoplasm)
   Genes: ISC_RS0119245 or ISC_RS0111880
   MetaNetX MNXR81680

22. amidase (AMID5), EC 3.5.1.4
   Acrylamide + H2O => acrylate + Ammonium  (cytoplasm)
   Genes: ISC_RS0119245 or ISC_RS0111880
   MetaNetX MNXR81681

23. Arginine racemase (ARGR)
   L-arginine <=> D-arginine  (cytoplasm)
   Genes: ISC_RS0116940 or ISC_RS0120040

24. Arginine succinyltransferase (AST), EC 2.3.1.109
   L-arginine + Succinyl-CoA => CoA + H+ + N2-Succinyl-L-arginine  (cytoplasm)
   Genes: ISC_RS0128460 or WP_002901491.1 or ISC_RS0127150 or WP_002902981.1
   MetaNetX MNXR879

25. Succinylarginine dihydrolase (SADH), EC 2.6.1.69
   2 H2O + 2 H+ + N2-Succinyl-L-arginine => CO2 + 2 Ammonium + N2-Succinyl-L-ornithine  (cytoplasm)
   Genes: WP_002903055.1 or WP_002901534.1 or ISC_RS0115890 or ISC_RS0128810
   MetaNetX MNXR84149

26. Succinylornithine transaminase (SOTA), EC 2.6.1.81
   2-Oxoglutarate + N2-Succinyl-L-ornithine => L-glutamate + N2-Succinyl-L-glutamate 5-semialdehyde  (cytoplasm)
   Genes: ISC_RS0128455 or ISC_RS0127155
   MetaNetX MNXR32423

27. Creatinine iminohydrolase (CRTNIH)
   creatinine + H2O + H+ <=> N-Methylhydantoin + Ammonium  (cytoplasm)
   Genes: WP_002901778.1 or ISC_RS0115615

28. L-Erythro-4-Hydroxyglutamate:2-Oxoglutarate Aminotransferase (EHGLAT), EC 2.6.1.1
   2-Oxoglutarate + erythro-4-hydroxy-L-glutamate(1-) => 4-hydroxy-2-oxoglutarate(2-) + L-glutamate  (cytoplasm)
   Genes: ISC_RS0124830 or ISC_RS0126125 or ISC_RS0103440 or ISC_RS0103445 or ISC_RS0112800
   MetaNetX MNXR33771

29. 2-dehydro-3-deoxy-phosphogluconate aldolase (DDPGA), EC 4.1.2.14
   4-hydroxy-2-oxoglutarate(2-) <=> glyoxylate + Pyruvate  (cytoplasm)
   Genes: ((ISC_RS0122035 or ISC_RS0126905) and ISC_RS0122035) or ISC_RS0126905 or ISC_RS0122035
   MetaNetX MNXR1487

30. gamma-glutamyl-gamma aminobutyric acid dehydrogenase (GGGABADr), EC 1.2.1.-
   gamma-glutamyl-gamma-butyraldehyde + H2O + NADP+ <=> gamma-glutamyl-gamma aminobutyric acid + 2 H+ + NADPH  (cytoplasm)
   Genes: ISC_RS0124265 or ISC_RS0120545 or WP_002920570.1 or WP_002913227.1
   MetaNetX MNXR2598

31. Gamma-glutamyl-gamma aminobutyric acid dehydrogenase, NAD (GGGABARr), EC 1.2.1.-
   gamma-glutamyl-gamma-butyraldehyde + H2O + NAD+ <=> gamma-glutamyl-gamma aminobutyric acid + 2 H+ + NADH  (cytoplasm)
   Genes: ISC_RS0124265 or WP_002913227.1 or WP_002920570.1 or ISC_RS0120545
   MetaNetX MNXR85589

32. methylthioadenosine nucleosidase (MTAN), EC 3.2.2.16
   5-Methylthioadenosine + H2O => 5-Methylthio-D-ribose + Adenine  (cytoplasm)
   Genes: ISC_RS0124005 and ISC_RS0124005
   MetaNetX MNXR3638

33. 5-Methylthioribose-1-Phosphate Isomerase (MTRI), EC 5.3.1.23
   5-Methylthio-5-deoxy-D-ribose 1-phosphate <=> 5-Methylthio-5-deoxy-D-ribulose 1-phosphate  (cytoplasm)
   Genes: ISC_RS0105600
   Rhea 19992; KEGG R04420; MetaNetX MNXR101759

34. 5-Methylthio-5-Deoxy-D-Ribulose 1-Phosphate Dehydratase (MDRPD), EC 4.2.1.109
   5-Methylthio-5-deoxy-D-ribulose 1-phosphate => 2,3-diketo-5-methylthio-1-phosphopentane + H2O  (cytoplasm)
   Genes: ISC_RS0128475
   Rhea 15552; KEGG R07392; MetaNetX MNXR101445

35. L-ProlineNADP+ 5-oxidoreductase (P5CRyr), EC 1.5.1.2
   NADP+ + L-proline <=> 1-Pyrroline-5-carboxylate + 2 H+ + NADPH  (cytoplasm)
   Genes: WP_002890227.1 or ISC_RS0124625
   MetaNetX MNXR7299

36. L-ProlineNAD+ 5-Oxidoreductase (PRO1x), EC 1.5.1.2, 1.5.99.8
   NAD+ + L-proline => 1-Pyrroline-5-carboxylate + 2 H+ + NADH  (cytoplasm)
   Genes: ISC_RS0124625 or WP_002890227.1
   Rhea 14108; KEGG R01248; MetaNetX MNXR102303

37. Succinylglutamate desuccinylase (SGDS), EC 3.5.1.96
   H2O + N2-Succinyl-L-glutamate => L-glutamate + Succinate  (cytoplasm)
   Genes: WP_002903056.1 or WP_002901538.1 or ISC_RS0128805 or ISC_RS0115885 or ISC_RS0128805 or ISC_RS0115885 or WP_002901538.1 or WP_002903056.1
   MetaNetX MNXR32394

38. Glutathionylspermidine amidase (GSPMDA), EC 3.5.1.78
   Glutathionylspermidine + H2O => Reduced glutathione + Spermidine  (cytoplasm)
   Genes: ISC_RS0103365 or ISC_RS0118250
   MetaNetX MNXR2822

39. Glutathionylspermidine synthetase (GSPMDS), EC 6.3.1.8
   ATP + Reduced glutathione + Spermidine => ADP + Glutathionylspermidine + H+ + phosphate  (cytoplasm)
   Genes: ISC_RS0103365
   MetaNetX MNXR2823

40. Spermidine acetyltransferase (SPMDAT1), EC 2.3.1.57
   Acetyl-CoA + Spermidine => N(1)-acetylspermidinium(2+) + CoA + H+  (cytoplasm)
   Genes: WP_002903719.1 or ISC_RS0107930
   MetaNetX MNXR104491

41. Spermidine acetyltransferase (N8) (SPMDAT2), EC 2.3.1.57, 2.6.1.29
   Acetyl-CoA + Spermidine => CoA + H+ + N(8)-acetylspermidinium(2+)  (cytoplasm)
   Genes: WP_002903719.1 or ISC_RS0107930
   MetaNetX MNXR104492

Genes: WP_004152032.1, ISC_RS0117725, WP_002894156.1, ISC_RS0125385, ISC_RS0128490, WP_002912648.1, WP_004181638.1, ISC_RS0121405, WP_002916513.1, ISC_RS0118465, WP_002893603.1, WP_002895757.1, WP_002893604.1, ISC_RS0116105, WP_002913734.1, WP_019724998.1, WP_004151628.1, ISC_RS0126785, ISC_RS0119475, WP_004151572.1, ISC_RS0115180, ISC_RS0118555, WP_002916572.1, ISC_RS0121370, ISC_RS0119245, ISC_RS0111880, WP_002913732.1, ISC_RS0103155, WP_002887897.1, ISC_RS0100020, ISC_RS0116100, ISC_RS0116940, ISC_RS0120040, ISC_RS0128460, WP_002901491.1, ISC_RS0127150, WP_002902981.1, WP_002901778.1, ISC_RS0115615, ISC_RS0122035, ISC_RS0126905, ISC_RS0124830, ISC_RS0126125, ISC_RS0103440, ISC_RS0103445, ISC_RS0112800, ISC_RS0111675, ISC_RS0124265, ISC_RS0120545, WP_002920570.1, WP_002913227.1, WP_004144574.1, ISC_RS0111670, WP_002915859.1, ISC_RS0110055, ISC_RS0103365, ISC_RS0118250, WP_004151753.1, WP_002894756.1, ISC_RS0128475, ISC_RS0124005, ISC_RS0105600, WP_002890227.1, ISC_RS0124625, ISC_RS0100065, WP_019724743.1, ISC_RS0127295, WP_004174227.1, WP_002903055.1, WP_002901534.1, ISC_RS0115890, ISC_RS0128810, WP_002903056.1, WP_002901538.1, ISC_RS0128805, ISC_RS0115885, ISC_RS0128455, ISC_RS0127155, WP_002903719.1, ISC_RS0107930, ISC_RS0114700, ISC_RS0114705, ISC_RS0114710, ISC_RS0114695, ISC_RS0114690, WP_004150924.1, ISC_RS0114715, WP_019725290.1, ISC_RS0114685, WP_002916877.1